KBase model GCF_000590475.1: Streptomycin biosynthesis
Organism: Stutzerimonas stutzeri
6 reactions and 11 genes.
The model file names no subsystems; reactions are grouped by the subsystem or pathway that their identifiers have in BiGG, VMH, KEGG or MetaCyc, so a group may be only a fragment of its pathway.

- Glucose-1-phosphate + TTP <=> PPi + dTDPglucose in the cytosol. dTTP:alpha-D-glucose-1-phosphate thymidylyltransferase (EC 2.7.7.24), encoded by CH92_RS20590.
- dTDPglucose => H2O + dTDP-4-oxo-6-deoxy-D-glucose in the cytosol. dTDPglucose 4,6-hydro-lyase (EC 4.2.1.46), encoded by CH92_RS20295 and CH92_RS20585.
- dTDP-4-oxo-6-deoxy-D-glucose <=> dTDP-4-oxo-L-rhamnose in the cytosol. dTDP-4-dehydro-6-deoxy-D-glucose 3,5-epimerase (EC 5.1.3.13), encoded by CH92_RS20595.
- NADP + dTDP-rhamnose <=> NADPH + H+ + dTDP-4-oxo-L-rhamnose in the cytosol. dTDP-6-deoxy-L-mannose:NADP+ 4-oxidoreductase (EC 1.1.1.133), encoded by CH92_RS03355 and CH92_RS21465 and CH92_RS20600 and CH92_RS16480.
- H2O + Inositol 3-phosphate => Phosphate + L-Inositol in the cytosol. 1D-myo-Inositol 3-phosphate phosphohydrolase (EC 3.1.3.25), encoded by CH92_RS15155 and CH92_RS14745.
- ATP + D-Glucose <=> ADP + H+ + D-glucose-6-phosphate in the cytosol. ATP:D-glucose 6-phosphotransferase (EC 2.7.1.1, 2.7.1.2), encoded by CH92_RS12220.